# Fatty acid biosynthesis - Lactobacillus helveticus KLDS1.8701
KEGG pathway lhd00061
Organism: Lactobacillus helveticus KLDS1.8701 (Prokaryotes > Bacteria > Bacilli > Lactobacillus)
Projected from a reference pathway through KEGG orthologs, so not all of it need apply to this organism.
Class: Metabolism > Lipid metabolism

[Fatty acid biosynthesis, elongation (module M00083, complete in this genome)]
1) Acetyl-[acyl-carrier protein] + Malonyl-[acyl-carrier protein] => Acetoacetyl-[acp]. Acetyl-[acyl-carrier protein] + Malonyl-[acyl-carrier protein] <=> Acetoacetyl-[acp] + CO2 + Acyl-carrier protein (R04355, EC 2.3.1.179). Catalysed by 3-oxoacyl-[acyl-carrier-protein] synthase II: HUO_00085.
2) Acetoacetyl-[acp] <=> (3R)-3-Hydroxybutanoyl-[acyl-carrier protein]. (3R)-3-Hydroxybutanoyl-[acyl-carrier protein] + NADP+ <=> Acetoacetyl-[acp] + NADPH + H+ (R04533, EC 1.1.1.100). Catalysed by 3-oxoacyl-[acyl-carrier protein] reductase: HUO_08710, HUO_00090.
3) (3R)-3-Hydroxybutanoyl-[acyl-carrier protein] <=> But-2-enoyl-[acyl-carrier protein]. (3R)-3-Hydroxybutanoyl-[acyl-carrier protein] <=> But-2-enoyl-[acyl-carrier protein] + H2O (R04428, EC 4.2.1.59). Catalysed by 3-hydroxyacyl-[acyl-carrier-protein] dehydratase: HUO_00075, HUO_00115.
4) But-2-enoyl-[acyl-carrier protein] <=> Butyryl-[acp]. Butyryl-[acp] + NAD+ <=> But-2-enoyl-[acyl-carrier protein] + NADH + H+ (R04429, EC 1.3.1.9). Catalysed by enoyl-[acyl-carrier protein] reductase I: HUO_00055. Alternatively: Butyryl-[acp] + NADP+ <=> But-2-enoyl-[acyl-carrier protein] + NADPH + H+ (R04430, EC 1.3.1.10). Catalysed by enoyl-[acyl-carrier protein] reductase I: HUO_00055.
5) Butyryl-[acp] + Malonyl-[acyl-carrier protein] => 3-Oxohexanoyl-[acp]. Butyryl-[acp] + Malonyl-[acyl-carrier protein] <=> 3-Oxohexanoyl-[acp] + CO2 + Acyl-carrier protein (R04952, EC 2.3.1.179). Catalysed by 3-oxoacyl-[acyl-carrier-protein] synthase II: HUO_00085.
6) 3-Oxohexanoyl-[acp] <=> (3R)-3-Hydroxyhexanoyl-[acyl-carrier protein]. (3R)-3-Hydroxyhexanoyl-[acyl-carrier protein] + NADP+ <=> 3-Oxohexanoyl-[acp] + NADPH + H+ (R04953, EC 1.1.1.100). Catalysed by 3-oxoacyl-[acyl-carrier protein] reductase: HUO_08710, HUO_00090.
7) (3R)-3-Hydroxyhexanoyl-[acyl-carrier protein] <=> trans-Hex-2-enoyl-[acp]. (3R)-3-Hydroxyhexanoyl-[acyl-carrier protein] <=> trans-Hex-2-enoyl-[acp] + H2O (R04954, EC 4.2.1.59). Catalysed by 3-hydroxyacyl-[acyl-carrier-protein] dehydratase: HUO_00075, HUO_00115.
8) trans-Hex-2-enoyl-[acp] <=> Hexanoyl-[acp]. Hexanoyl-[acp] + NAD+ <=> trans-Hex-2-enoyl-[acp] + NADH + H+ (R04955, EC 1.3.1.9). Catalysed by enoyl-[acyl-carrier protein] reductase I: HUO_00055. Alternatively: Hexanoyl-[acp] + NADP+ <=> trans-Hex-2-enoyl-[acp] + NADPH + H+ (R04956, EC 1.3.1.10). Catalysed by enoyl-[acyl-carrier protein] reductase I: HUO_00055.
9) Hexanoyl-[acp] + Malonyl-[acyl-carrier protein] => 3-Oxooctanoyl-[acp]. Hexanoyl-[acp] + Malonyl-[acyl-carrier protein] <=> 3-Oxooctanoyl-[acp] + CO2 + Acyl-carrier protein (R04957, EC 2.3.1.179). Catalysed by 3-oxoacyl-[acyl-carrier-protein] synthase II: HUO_00085.
10) 3-Oxooctanoyl-[acp] <=> (3R)-3-Hydroxyoctanoyl-[acyl-carrier protein]. (3R)-3-Hydroxyoctanoyl-[acyl-carrier protein] + NADP+ <=> 3-Oxooctanoyl-[acp] + NADPH + H+ (R04536, EC 1.1.1.100). Catalysed by 3-oxoacyl-[acyl-carrier protein] reductase: HUO_08710, HUO_00090.
11) (3R)-3-Hydroxyoctanoyl-[acyl-carrier protein] <=> trans-Oct-2-enoyl-[acp]. (3R)-3-Hydroxyoctanoyl-[acyl-carrier protein] <=> trans-Oct-2-enoyl-[acp] + H2O (R04537, EC 4.2.1.59). Catalysed by 3-hydroxyacyl-[acyl-carrier-protein] dehydratase: HUO_00075, HUO_00115.
12) trans-Oct-2-enoyl-[acp] <=> Octanoyl-[acp]. Octanoyl-[acp] + NAD+ <=> trans-Oct-2-enoyl-[acp] + NADH + H+ (R04958, EC 1.3.1.9). Catalysed by enoyl-[acyl-carrier protein] reductase I: HUO_00055. Alternatively: Octanoyl-[acp] + NADP+ <=> trans-Oct-2-enoyl-[acp] + NADPH + H+ (R04959, EC 1.3.1.10). Catalysed by enoyl-[acyl-carrier protein] reductase I: HUO_00055.
13) Octanoyl-[acp] + Malonyl-[acyl-carrier protein] => 3-Oxodecanoyl-[acp]. Octanoyl-[acp] + Malonyl-[acyl-carrier protein] <=> 3-Oxodecanoyl-[acp] + CO2 + Acyl-carrier protein (R04960, EC 2.3.1.179). Catalysed by 3-oxoacyl-[acyl-carrier-protein] synthase II: HUO_00085.
14) 3-Oxodecanoyl-[acp] <=> (3R)-3-Hydroxydecanoyl-[acyl-carrier protein]. (3R)-3-Hydroxydecanoyl-[acyl-carrier protein] + NADP+ <=> 3-Oxodecanoyl-[acp] + NADPH (R04534, EC 1.1.1.100). Catalysed by 3-oxoacyl-[acyl-carrier protein] reductase: HUO_08710, HUO_00090.
15) (3R)-3-Hydroxydecanoyl-[acyl-carrier protein] <=> trans-Dec-2-enoyl-[acp]. (3R)-3-Hydroxydecanoyl-[acyl-carrier protein] <=> trans-Dec-2-enoyl-[acp] + H2O (R04535, EC 4.2.1.59). Catalysed by 3-hydroxyacyl-[acyl-carrier-protein] dehydratase: HUO_00075, HUO_00115.
16) trans-Dec-2-enoyl-[acp] <=> Decanoyl-[acp]. Decanoyl-[acp] + NAD+ <=> trans-Dec-2-enoyl-[acp] + NADH + H+ (R04961, EC 1.3.1.9). Catalysed by enoyl-[acyl-carrier protein] reductase I: HUO_00055. Alternatively: Decanoyl-[acp] + NADP+ <=> trans-Dec-2-enoyl-[acp] + NADPH + H+ (R04962, EC 1.3.1.10). Catalysed by enoyl-[acyl-carrier protein] reductase I: HUO_00055.
17) Decanoyl-[acp] + Malonyl-[acyl-carrier protein] => 3-Oxododecanoyl-[acp]. Decanoyl-[acp] + Malonyl-[acyl-carrier protein] <=> 3-Oxododecanoyl-[acp] + CO2 + Acyl-carrier protein (R04963, EC 2.3.1.179). Catalysed by 3-oxoacyl-[acyl-carrier-protein] synthase II: HUO_00085.
18) 3-Oxododecanoyl-[acp] <=> (3R)-3-Hydroxydodecanoyl-[acyl-carrier protein]. (3R)-3-Hydroxydodecanoyl-[acyl-carrier protein] + NADP+ <=> 3-Oxododecanoyl-[acp] + NADPH + H+ (R04964, EC 1.1.1.100). Catalysed by 3-oxoacyl-[acyl-carrier protein] reductase: HUO_08710, HUO_00090.
19) (3R)-3-Hydroxydodecanoyl-[acyl-carrier protein] <=> trans-Dodec-2-enoyl-[acp]. (3R)-3-Hydroxydodecanoyl-[acyl-carrier protein] <=> trans-Dodec-2-enoyl-[acp] + H2O (R04965, EC 4.2.1.59). Catalysed by 3-hydroxyacyl-[acyl-carrier-protein] dehydratase: HUO_00075, HUO_00115.
20) trans-Dodec-2-enoyl-[acp] <=> Dodecanoyl-[acyl-carrier protein]. Dodecanoyl-[acyl-carrier protein] + NAD+ <=> trans-Dodec-2-enoyl-[acp] + NADH + H+ (R04724, EC 1.3.1.9). Catalysed by enoyl-[acyl-carrier protein] reductase I: HUO_00055. Alternatively: Dodecanoyl-[acyl-carrier protein] + NADP+ <=> trans-Dodec-2-enoyl-[acp] + NADPH + H+ (R04725, EC 1.3.1.10). Catalysed by enoyl-[acyl-carrier protein] reductase I: HUO_00055.
21) Dodecanoyl-[acyl-carrier protein] + Malonyl-[acyl-carrier protein] => 3-Oxotetradecanoyl-[acp]. Dodecanoyl-[acyl-carrier protein] + Malonyl-[acyl-carrier protein] <=> 3-Oxotetradecanoyl-[acp] + CO2 + Acyl-carrier protein (R04726, EC 2.3.1.179). Catalysed by 3-oxoacyl-[acyl-carrier-protein] synthase II: HUO_00085.
22) 3-Oxotetradecanoyl-[acp] <=> (3R)-3-Hydroxytetradecanoyl-[acyl-carrier protein]. (3R)-3-Hydroxytetradecanoyl-[acyl-carrier protein] + NADP+ <=> 3-Oxotetradecanoyl-[acp] + NADPH + H+ (R04566, EC 1.1.1.100). Catalysed by 3-oxoacyl-[acyl-carrier protein] reductase: HUO_08710, HUO_00090.
23) (3R)-3-Hydroxytetradecanoyl-[acyl-carrier protein] <=> trans-Tetradec-2-enoyl-[acp]. (3R)-3-Hydroxytetradecanoyl-[acyl-carrier protein] <=> trans-Tetradec-2-enoyl-[acp] + H2O (R04568, EC 4.2.1.59). Catalysed by 3-hydroxyacyl-[acyl-carrier-protein] dehydratase: HUO_00075, HUO_00115.
24) trans-Tetradec-2-enoyl-[acp] <=> Tetradecanoyl-[acp]. Tetradecanoyl-[acp] + NAD+ <=> trans-Tetradec-2-enoyl-[acp] + NADH + H+ (R04966, EC 1.3.1.9). Catalysed by enoyl-[acyl-carrier protein] reductase I: HUO_00055. Alternatively: Tetradecanoyl-[acp] + NADP+ <=> trans-Tetradec-2-enoyl-[acp] + NADPH + H+ (R04967, EC 1.3.1.10). Catalysed by enoyl-[acyl-carrier protein] reductase I: HUO_00055.
25) Tetradecanoyl-[acp] + Malonyl-[acyl-carrier protein] => 3-Oxohexadecanoyl-[acp]. Tetradecanoyl-[acp] + Malonyl-[acyl-carrier protein] <=> 3-Oxohexadecanoyl-[acp] + CO2 + Acyl-carrier protein (R04968, EC 2.3.1.179). Catalysed by 3-oxoacyl-[acyl-carrier-protein] synthase II: HUO_00085.
26) 3-Oxohexadecanoyl-[acp] <=> (3R)-3-Hydroxypalmitoyl-[acyl-carrier protein]. (3R)-3-Hydroxypalmitoyl-[acyl-carrier protein] + NADP+ <=> 3-Oxohexadecanoyl-[acp] + NADPH + H+ (R04543, EC 1.1.1.100). Catalysed by 3-oxoacyl-[acyl-carrier protein] reductase: HUO_08710, HUO_00090.
27) (3R)-3-Hydroxypalmitoyl-[acyl-carrier protein] <=> trans-Hexadec-2-enoyl-[acp]. (3R)-3-Hydroxypalmitoyl-[acyl-carrier protein] <=> trans-Hexadec-2-enoyl-[acp] + H2O (R04544, EC 4.2.1.59). Catalysed by 3-hydroxyacyl-[acyl-carrier-protein] dehydratase: HUO_00075, HUO_00115.
28) trans-Hexadec-2-enoyl-[acp] <=> Hexadecanoyl-[acp]. Hexadecanoyl-[acp] + NAD+ <=> trans-Hexadec-2-enoyl-[acp] + NADH + H+ (R04969, EC 1.3.1.9). Catalysed by enoyl-[acyl-carrier protein] reductase I: HUO_00055. Alternatively: Hexadecanoyl-[acp] + NADP+ <=> trans-Hexadec-2-enoyl-[acp] + NADPH + H+ (R04970, EC 1.3.1.10). Catalysed by enoyl-[acyl-carrier protein] reductase I: HUO_00055.

[Fatty acid biosynthesis, initiation (module M00082, complete in this genome)]
1) Acetyl-CoA <=> Malonyl-CoA. ATP + Acetyl-CoA + HCO3- <=> ADP + Orthophosphate + Malonyl-CoA (R00742, EC 6.4.1.2). Catalysed by acetyl-CoA carboxylase, biotin carboxylase subunit: HUO_00070; acetyl-CoA carboxylase carboxyl transferase subunit alpha: HUO_00060; acetyl-CoA carboxylase carboxyl transferase subunit beta: HUO_00065; acetyl-CoA carboxylase biotin carboxyl carrier protein: HUO_00080.
2) Malonyl-CoA => Malonyl-[acyl-carrier protein]. Malonyl-CoA + Acyl-carrier protein <=> CoA + Malonyl-[acyl-carrier protein] (R01626, EC 2.3.1.39). Catalysed by [acyl-carrier-protein] S-malonyltransferase: HUO_00095.
3) From the substrate of step 1: Acetyl-CoA => Acetyl-[acyl-carrier protein]. Reaction R01624. No gene is listed for this step.
4) Acetyl-[acyl-carrier protein] + Malonyl-[acyl-carrier protein] => Acetoacetyl-[acp]. Reaction R04355 (HUO_00085), as in step 1 of module M00083.
* Alternative to steps 3-4: Acetyl-CoA + Malonyl-[acyl-carrier protein] => Acetoacetyl-[acp]. Acetyl-CoA + Malonyl-[acyl-carrier protein] <=> Acetoacetyl-[acp] + CoA + CO2 (R10707, EC 2.3.1.180). Catalysed by 3-oxoacyl-[acyl-carrier-protein] synthase III: HUO_00105.

[Further reactions]
* Acyl-[acyl-carrier protein] + Malonyl-[acyl-carrier protein] => 3-Oxoacyl-[acyl-carrier protein]. Acyl-[acyl-carrier protein] + Malonyl-[acyl-carrier protein] <=> 3-Oxoacyl-[acyl-carrier protein] + CO2 + Acyl-carrier protein (R02768, EC 2.3.1.179). Catalysed by 3-oxoacyl-[acyl-carrier-protein] synthase II: HUO_00085.
* 3-Oxoacyl-[acyl-carrier protein] <=> (3R)-3-Hydroxyacyl-[acyl-carrier protein]. (3R)-3-Hydroxyacyl-[acyl-carrier protein] + NADP+ <=> 3-Oxoacyl-[acyl-carrier protein] + NADPH + H+ (R02767, EC 1.1.1.100). Catalysed by 3-oxoacyl-[acyl-carrier protein] reductase: HUO_08710, HUO_00090.
* (3R)-3-Hydroxyacyl-[acyl-carrier protein] <=> trans-2,3-Dehydroacyl-[acyl-carrier protein]. (3R)-3-Hydroxyacyl-[acyl-carrier protein] <=> trans-2,3-Dehydroacyl-[acyl-carrier protein] + H2O (R10208, EC 4.2.1.59). Catalysed by 3-hydroxyacyl-[acyl-carrier-protein] dehydratase: HUO_00075, HUO_00115.
* trans-2,3-Dehydroacyl-[acyl-carrier protein] <=> Acyl-[acyl-carrier protein]. Acyl-[acyl-carrier protein] + NAD+ <=> trans-2,3-Dehydroacyl-[acyl-carrier protein] + NADH + H+ (R01403, EC 1.3.1.9). Catalysed by enoyl-[acyl-carrier protein] reductase I: HUO_00055.
* trans-2,3-Dehydroacyl-[acyl-carrier protein] <=> Acyl-[acyl-carrier protein]. Acyl-[acyl-carrier protein] + NADP+ <=> trans-2,3-Dehydroacyl-[acyl-carrier protein] + NADPH + H+ (R01404, EC 1.3.1.10). Catalysed by enoyl-[acyl-carrier protein] reductase I: HUO_00055.
* Hexadecanoyl-[acp] + Malonyl-[acyl-carrier protein] => 3-Oxostearoyl-[acp]. Hexadecanoyl-[acp] + Malonyl-[acyl-carrier protein] <=> 3-Oxostearoyl-[acp] + Acyl-carrier protein + CO2 (R07762, EC 2.3.1.179). Catalysed by 3-oxoacyl-[acyl-carrier-protein] synthase II: HUO_00085.
* 3-Oxostearoyl-[acp] <=> (3R)-3-Hydroxyoctadecanoyl-[acyl-carrier protein]. 3-Oxostearoyl-[acp] + NADPH + H+ <=> (3R)-3-Hydroxyoctadecanoyl-[acyl-carrier protein] + NADP+ (R07763, EC 1.1.1.100). Catalysed by 3-oxoacyl-[acyl-carrier protein] reductase: HUO_08710, HUO_00090.
* (3R)-3-Hydroxyoctadecanoyl-[acyl-carrier protein] <=> (2E)-Octadecenoyl-[acp]. (3R)-3-Hydroxyoctadecanoyl-[acyl-carrier protein] <=> (2E)-Octadecenoyl-[acp] + H2O (R07764, EC 2.3.1.-, 4.2.1.-). Catalysed by 3-hydroxyacyl-[acyl-carrier-protein] dehydratase: HUO_00075, HUO_00115.
* (2E)-Octadecenoyl-[acp] <=> Octadecanoyl-[acyl-carrier protein]. (2E)-Octadecenoyl-[acp] + NADH + H+ <=> Octadecanoyl-[acyl-carrier protein] + NAD+ (R07765, EC 1.3.1.9). Catalysed by enoyl-[acyl-carrier protein] reductase I: HUO_00055.

[Other genes on the map]
* HUO_00100: acyl carrier protein [K02078]
* HUO_05140: acyl carrier protein [K02078]

[Modules complete in this genome]
* Fatty acid biosynthesis, initiation (M00082)
* Fatty acid biosynthesis, elongation (M00083)
